A KEGG organism pathway
Organism: Brucella suis bv. 2 PT09172 (Prokaryotes > Bacteria > Alphaproteobacteria > Brucella)
The steps and any description are KEGG's general ones. This genome's genes are matched to them by orthology.

[Reactions]
5-Oxopentanoate <=> Glutarate. 5-Oxopentanoate + NAD+ + H2O <=> Glutarate + NADH + H+ (R02401, EC 1.2.1.20). Catalysed by succinate-semialdehyde dehydrogenase / glutarate-semialdehyde dehydrogenase: BSPT2_II0354, BSPT2_II1030, BSPT2_II1082.
(S)-2-Hydroxyglutarate => 2-Oxoglutarate. (S)-2-Hydroxyglutarate + Quinone <=> 2-Oxoglutarate + Hydroquinone (R12217, EC 1.1.5.13). Catalysed by (S)-2-hydroxyglutarate dehydrogenase: BSPT2_II0959.
Glutarate => Glutaryl-CoA. Glutarate + Succinyl-CoA <=> Glutaryl-CoA + Succinate (R13035, EC 2.8.3.-). Catalysed by glutaryl-CoA transferase: BSPT2_I0613, BSPT2_II0188.
Glutaryl-CoA => Crotonoyl-CoA. Glutaryl-CoA + Electron-transferring flavoprotein <=> Crotonoyl-CoA + Reduced electron-transferring flavoprotein + CO2 (R02488, EC 1.3.8.6). Catalysed by glutaryl-CoA dehydrogenase: BSPT2_I0612.
Crotonoyl-CoA => (S)-3-Hydroxybutanoyl-CoA. (S)-3-Hydroxybutanoyl-CoA <=> Crotonoyl-CoA + H2O (R03026, EC 4.2.1.17). Catalysed by enoyl-CoA hydratase: BSPT2_I1985, BSPT2_II0184, BSPT2_II1042; 3-hydroxyacyl-CoA dehydrogenase / enoyl-CoA hydratase / 3-hydroxybutyryl-CoA epimerase: BSPT2_II0734.
(S)-3-Hydroxybutanoyl-CoA <=> Acetoacetyl-CoA. (S)-3-Hydroxybutanoyl-CoA + NAD+ <=> Acetoacetyl-CoA + NADH + H+ (R01975, EC 1.1.1.35). Catalysed by 3-hydroxyacyl-CoA dehydrogenase / enoyl-CoA hydratase / 3-hydroxybutyryl-CoA epimerase: BSPT2_II0734.
Acetoacetyl-CoA => Acetyl-CoA. 2 Acetyl-CoA <=> CoA + Acetoacetyl-CoA (R00238, EC 2.3.1.9). Catalysed by acetyl-CoA C-acetyltransferase: BSPT2_II0407, BSPT2_II0735, phbA-1 (BSPT2_II1206).
D-Lysine <=> 6-Amino-2-oxohexanoate (R13034). Catalysed by D-lysine oxidase: BSPT2_II0584.
Delta1-Piperideine-2-carboxylate => L-Pipecolate. L-Pipecolate + NADP+ <=> Delta1-Piperideine-2-carboxylate + NADPH + H+ (R02203, EC 1.5.1.21). Catalysed by delta1-piperideine-2-carboxylate reductase: BSPT2_II0206.
L-Pipecolate => (S)-2,3,4,5-Tetrahydropyridine-2-carboxylate. (S)-2,3,4,5-Tetrahydropyridine-2-carboxylate <=> L-Pipecolate (R08414). Catalysed by L-pipecolate oxidase: BSPT2_II0849.
L-2-Aminoadipate 6-semialdehyde <=> L-2-Aminoadipate (R13037). Catalysed by L-aminoadipate-semialdehyde dehydrogenase: BSPT2_II0853.
2-Oxoadipate => (R)-2-Hydroxyglutarate. 2-Oxoadipate + Oxygen <=> (R)-2-Hydroxyglutarate + CO2 (R13011, EC 1.13.11.93). Catalysed by 2-oxoadipate dioxygenase/decarboxylase: BSPT2_II0852.
[Dihydrolipoyllysine-residue succinyltransferase] S-glutaryldihydrolipoyllysine => Glutaryl-CoA. Glutaryl-CoA + Enzyme N6-(dihydrolipoyl)lysine <=> CoA + [Dihydrolipoyllysine-residue succinyltransferase] S-glutaryldihydrolipoyllysine (R02571, EC 2.3.1.61). Catalysed by 2-oxoglutarate dehydrogenase E2 component (dihydrolipoamide succinyltransferase): sucB (BSPT2_I1724).
Enzyme N6-(dihydrolipoyl)lysine => Enzyme N6-(lipoyl)lysine. Enzyme N6-(dihydrolipoyl)lysine + NAD+ <=> Enzyme N6-(lipoyl)lysine + NADH + H+ (R07618, EC 1.8.1.4). Catalysed by dihydrolipoyl dehydrogenase: BSPT2_I0572, lpdA (BSPT2_I1720), BSPT2_II0482.
D-Lysine <=> 6-Amino-2-oxohexanoate. D-Lysine + 2-Oxo acid <=> 6-Amino-2-oxohexanoate + D-Amino acid (R02851, EC 2.6.1.21). Catalysed by D-alanine transaminase: BSPT2_II0880.
4-Trimethylammoniobutanal => 4-Trimethylammoniobutanoate. 4-Trimethylammoniobutanal + NAD+ + H2O <=> 4-Trimethylammoniobutanoate + NADH + H+ (R03283, EC 1.2.1.3). Catalysed by aldehyde dehydrogenase (NAD+): BSPT2_II0614, BSPT2_II0969.

Name of this pathway: Lysine degradation - Brucella suis bv. 2 PT09172
KEGG pathway bsuv00310
Class: Metabolism > Amino acid metabolism
